adenosylcobinamideGDP salvage from cobinamide II in an organism or community that the file does not name
Subsystem of Leptolyngbya_sp.O-77 (paromita98/RECONSTRUCTION-OF-GENOME-SCALE-METABOLIC-MODEL), a genome-scale metabolic model of an organism or community that the file does not name. It holds 7 reactions and 2 genes.

1. ATP:cob(I)yrinic acid-a,c-diamide Cobeta-adenosyltransferase (rxn03535_c0), EC 2.5.1.17
   ATP + Cob(I)yrinate diamide <-> Triphosphate + Adenosyl cobyrinate diamide  (cytosol)
   Genes: NZ_AP017367_1_3957801_3957199

2. ATP:cobinamide Cobeta-adenosyltransferase (rxn05029_c0), EC 2.5.1.17
   ATP + Cobinamide <-> Triphosphate + Adenosyl cobinamide  (cytosol)
   Genes: NZ_AP017367_1_3957801_3957199

3. ATP:cob(I)alamin Co-beta-adenosyltransferase (rxn08194_c0), EC 2.5.1.17
   ATP + Cbl <-> Triphosphate + Calomide  (cytosol)
   Genes: NZ_AP017367_1_3957801_3957199

4. adenosylcobyric acid:(R)-1-aminopropan-2-yl phosphate ligase (rxn04384_c0), EC 6.3.1.10
   ATP + Adenosylcobyric acid + (R)-1-Aminopropan-2-yl phosphate -> Phosphate + H+ + ADP + Adenosyl cobinamide phosphate  (cytosol)
   Genes: NZ_AP017367_1_2936635_2937549

5. Adenosyl cobinamide phosphate guanyltransferase (rxn03537_c0), EC 2.7.7.62
   GTP + Adenosyl cobinamide phosphate <-> PPi + Adenosylcobinamide-GDP  (cytosol)

6. adenosylcobyric acid:(R)-1-aminopropan-2-ol ligase (ADP-forming) (rxn05054_c0), EC 6.3.1.10
   ATP + Adenosylcobyric acid + 1-Aminopropan-2-ol -> Phosphate + H+ + ADP + Adenosyl cobinamide  (cytosol)
   Genes: NZ_AP017367_1_2936635_2937549

7. cob(I)alamin adenosyltransferase (rxn10091_c0), EC 2.5.1.17
   H2O + ATP + Cbl -> PPi + Phosphate + H+ + Calomide  (cytosol)
   Genes: NZ_AP017367_1_3957801_3957199

Genes: NZ_AP017367_1_3957801_3957199, NZ_AP017367_1_2936635_2937549